One subsystem of 525381.4 (emmamglass/PATHGENN), a genome-scale metabolic model of Streptococcus pneumoniae TCH8431/19A: 4 reactions and 1 gene.
The model file names no subsystems; reactions are grouped by the subsystem or pathway that their identifiers have in BiGG, VMH, KEGG or MetaCyc, so a group may be only a fragment of its pathway.
Gene identifiers with a prefix, such as pbm:CL52_14600, appear to be sequence matches in KEGG and can belong to other species.

reaction | equation | compartment | EC | gene rule | PMID
rxn03724 | Ethylenzene => Styrene + 2 H+ | cytosol | 1.14.12.12 | pbm:CL52_14600 | -
rxn11656 | NADH + O2 + H+ + Ethylenzene => (S)-1-Phenylethanol + H2O + NAD | cytosol | 1.14.12.12 | pbm:CL52_14600 | -
rxn11657 | NADH + O2 + H+ + (S)-1-Phenylethanol => Acetophenone + 2 H2O + NAD | cytosol | 1.14.12.12 | pbm:CL52_14600 | -
rxn03727 | O2 + 2 Acetophenone => 2 2-Hydroxyacetophenone | cytosol | 1.14.12.12 | pbm:CL52_14600 | -

Subsystem: Ethylbenzene degradation